One subsystem of filtered-Reactions.tbl (DriesClose/Validation-PaRMMoSaHN), a genome-scale metabolic model of an organism or community that the file does not name: 3 reactions and 2 genes.

reaction | equation | compartment | EC | gene rule | PMID
Cysteine hydrogen-sulfide-lyase (adding HCN) | HCN + Cysteine <=> H+ + H2S + L-3-Cyanoalanine | cytosol | 4.4.1.9 | OCPOBL_12690 or OCPOBL_17440 | -
L-cysteine hydrogen-sulfide-lyase (adding HCN) | L-Cysteine + HCN => H+ + H2S + L-3-Cyanoalanine | cytosol | 4.4.1.9 | OCPOBL_12690 or OCPOBL_17440 | -
Cysteine hydrogen-sulfide-lyase (adding HCN) | HCN + D-Cysteine => H+ + H2S + L-3-Cyanoalanine | cytosol | 4.4.1.9 | OCPOBL_12690 or OCPOBL_17440 | -

Genes: OCPOBL_12690, OCPOBL_17440

Subsystem: cyanide detoxification I